One subsystem of model_rs (Subasree514/Flux_Simulations), a genome-scale metabolic model of an organism or community that the file does not name: 4 reactions.

- ATP + L-ASPARTATE + PHOSPHORIBOSYL-CARBOXY-AMINOIMIDAZOLE → ADP + H+ + P-RIBOSYL-4-SUCCCARB-AMINOIMIDAZOLE + Pi in the plastid. SAICARSYN-RXN:Phosphoribosylaminoimidazole-succinocarboxamide synthetase (EC 6.3.2.6), no gene assigned.
- P-RIBOSYL-4-SUCCCARB-AMINOIMIDAZOLE → AICAR + Fumarate in the plastid. AICARSYN-RXN:Adenylosuccinate lyase (EC 4.3.2.2), no gene assigned.
- 10-FORMYL-THF + AICAR → PHOSPHORIBOSYL-FORMAMIDO-CARBOXAMIDE + Tetrahydrofolate in the plastid. AICARTRANSFORM-RXN:Phosphoribosylaminoimidazolecarboxamide formyltransferase (EC 2.1.2.3), no gene assigned.
- PHOSPHORIBOSYL-FORMAMIDO-CARBOXAMIDE → IMP + H2O in the plastid. IMPCYCLOHYDROLASE-RXN:NIL (EC 3.5.4.10), no gene assigned.

Subsystem: inosine-5'-phosphate biosynthesis II